# Protein export - Mycobacterium tuberculosis RGTB423
KEGG pathway mti03060
Organism: Mycobacterium tuberculosis RGTB423 (Prokaryotes > Bacteria > Actinomycetota > Mycobacterium)
Derived from the reference map by orthology, which does not show that the pathway is active here.
Only part of this genome's gene assignments is listed here.
Class: Genetic Information Processing > Folding, sorting and degradation

The protein export is the active transport of proteins from the cytoplasm to the exterior of the cell, or to the periplasmic compartment in Gram-negative bacteria. The sec dependent pathway is the general protein export system that transports newly synthesized proteins into or across the cell membrane. The translocation channel is formed from a conserved trimeric membrane protein complex, called the Sec61/SecY complex. The twin-arginine translocation (Tat) pathway is another protein transport system that transports folded proteins in bacteria, archaea, and chloroplasts. Many Tat systems comprise three functionally different membrane proteins, TatA, TatB, and TatC, but TatA and TatE seem to have overlapping functions, with TatA having by far the more important role.

## Genes
- MRGA423_13575: hypothetical protein [K01551; EC 7.3.2.7, 7.3.-.-]
- MRGA423_20305: preprotein translocase subunit SecA [K03070; EC 7.4.2.8]
- secE (MRGA423_03985): preprotein translocase subunit SecE [K03073]
- secF (MRGA423_16180): preprotein translocase subunit SecF [K03074]
- MRGA423_09010: hypothetical protein [K03075]
- MRGA423_17975: signal peptidase I [K03100; EC 3.4.21.89]
- MRGA423_09650: lipoprotein signal peptidase [K03101; EC 3.4.23.36]
- MRGA423_18090: signal recognition particle-docking protein FtsY [K03110]
- tatA (MRGA423_13025): sec-independent protein translocase protein TatA [K03116]
- yajC (MRGA423_16195): preprotein translocase subunit YajC [K03210]
